Path2Models BMID000000140749: Pentose and glucuronate interconversions
Organism: Lachancea thermotolerans (strain ATCC 56472 / CBS 6340 / NRRL Y-8284)
4 reactions and 6 genes.
The model assigns no subsystems; reactions are grouped by the KEGG pathway of their KEGG reaction, so a group may be only a fragment of its pathway. Arrows are two-way because the pipeline did not curate directions.

1. D-Ribulose-5-phosphate 3-epimerase, EC 5.1.3.1
   D-xylulose 5-phosphate(2-) ⇌ D-ribulose 5-phosphate(2-)  (intracellular)
   Genes: RPE1

2. ATP:D-xylulose 5-phosphotransferase, EC 2.7.1.17
   H(+) + D-xylulose 5-phosphate(2-) + ADP ⇌ ATP + D-Xylulose  (intracellular)
   Genes: XKS1

3. UTP:alpha-D-glucose-1-phosphate uridylyltransferase, EC 2.7.7.9
   H(+) + diphosphate(3-) + UDP-D-glucose(2-) ⇌ H(+) + UTP (3-) + alpha-D-glucose 1-phosphate(2-)  (intracellular)
   Genes: KLTH0D07238g

4. 2,5-dioxopentanoate:NADP+ 5-oxidoreductase, EC 1.2.1.-, 1.2.1.26, 1.2.1.3
   H2O + NADP(+) + 2,5-dioxopentanoate ⇌ 2 H(+) + 2-oxoglutarate + NADPH  (intracellular)
   Genes: ALD5 or ALD4 or ALD6